Other Amino Acid Metabolism in an organism or community that the file does not name
Subsystem of SRR9206144.asm1 (Gibbons-Lab/2021_microbiome_course_data), a genome-scale metabolic model of an organism or community that the file does not name. It holds 3 reactions and 2 genes.
The model file names no subsystems; reactions are grouped by the subsystem or pathway that their identifiers have in BiGG, VMH, KEGG or MetaCyc, so a group may be only a fragment of its pathway.

reaction | equation | compartment | EC | gene rule | PMID
AMID4: Amidase | Acetamide + H2O => Acetate + Ammonium | cytosol | 3.5.1.4 | k141_88_47 | -
CHOLD: Choline dehydrogenase | Choline + NAD+ => Betaine aldehyde + H+ + NADH | cytosol | 1.1.1.1 | k141_91_66 | -
NH4OHDs: NH4OH dissociation | H+ + Ammonium hydroxide <=> H2O + Ammonium | cytosol | - | - | -